Steroid metabolism in Salmonella enterica subsp enterica serovar Typhi str CR0044
Subsystem of AGORA2 Salmonella enterica subsp enterica serovar Typhi str CR0044, a genome-scale metabolic model of Salmonella enterica subsp enterica serovar Typhi str CR0044, version 2.01. It holds 4 reactions and 6 genes.

reaction | equation | compartment | EC | gene rule | PMID
3alpha,7alpha,24-trihydroxy-5beta-cholestanoyl-CoA oxidoreductase (NAD) | 25(S)-trihydroxycoprostanoyl-CoA + Nicotinamide adenine dinucleotide ⇌ 3a,7a-Dihydroxy-5b-24-oxocholestanoyl-CoA + proton + Nicotinamide adenine dinucleotide - reduced | cytosol | - | Y3Y_RS0122160 or Y3Y_RS0103385 | -
cholesterol ester acylhydrolase | Water + cholesterol ester ⇌ R total 2 position + cholesterol + proton | cytosol | - | WP_000210976.1 | -
11-Deoxycorticosterone ketol-isomerase | 11-deoxycorticosterone ⇌ 20-Hydroxy-3-oxopregn-4-en-21-al | cytosol | - | Y3Y_RS0112735 or WP_000724125.1 | -
Steryl-Sulfatase | 3beta-hydroxyandrost-5-en-17-one 3-sulfate(1-) + Water → 3beta-hydroxyandrost-5-en-17-one + proton + sulfate | cytosol | 3.1.6.2 | Y3Y_RS25140 | -

Genes: Y3Y_RS0122160, Y3Y_RS0103385, WP_000210976.1, Y3Y_RS0112735, WP_000724125.1, Y3Y_RS25140